Aminoacyl-tRNA biosynthesis - Haemophilus influenzae PittGG (nontypeable)
KEGG pathway hiq00970
Organism: Haemophilus influenzae PittGG (nontypeable) (Prokaryotes > Bacteria > other Gammaproteobacteria > Haemophilus)
Derived from the reference map by orthology, which does not show that the pathway is active here.
Only part of this genome's gene assignments is listed here.
Class: Genetic Information Processing > Translation

Reactions
* L-Tyrosine => L-Tyrosyl-tRNA(Tyr). ATP + L-Tyrosine + tRNA(Tyr) <=> AMP + Diphosphate + L-Tyrosyl-tRNA(Tyr) (R02918, EC 6.1.1.1). Catalysed by tyrosyl-tRNA synthetase: CGSHiGG_10070.
* L-Alanine => L-Alanyl-tRNA. ATP + L-Alanine + tRNA(Ala) <=> AMP + Diphosphate + L-Alanyl-tRNA (R03038, EC 6.1.1.7). Catalysed by alanyl-tRNA synthetase: CGSHiGG_07565.
* L-Arginine => L-Arginyl-tRNA(Arg). ATP + L-Arginine + tRNA(Arg) <=> AMP + Diphosphate + L-Arginyl-tRNA(Arg) (R03646, EC 6.1.1.19). Catalysed by arginyl-tRNA synthetase: argS (CGSHiGG_10215).
* L-Asparagine => L-Asparaginyl-tRNA(Asn). ATP + L-Asparagine + tRNA(Asn) <=> AMP + Diphosphate + L-Asparaginyl-tRNA(Asn) (R03648, EC 6.1.1.22). Catalysed by asparaginyl-tRNA synthetase: CGSHiGG_01450.
* L-Cysteine => L-Cysteinyl-tRNA(Cys). ATP + L-Cysteine + tRNA(Cys) <=> AMP + Diphosphate + L-Cysteinyl-tRNA(Cys) (R03650, EC 6.1.1.16). Catalysed by cysteinyl-tRNA synthetase: CGSHiGG_02930.
* L-Glutamine => Glutaminyl-tRNA. ATP + L-Glutamine + tRNA(Gln) <=> AMP + Diphosphate + Glutaminyl-tRNA (R03652, EC 6.1.1.18). Catalysed by glutaminyl-tRNA synthetase: CGSHiGG_00420.
* Glycine => Glycyl-tRNA(Gly). ATP + Glycine + tRNA(Gly) <=> AMP + Diphosphate + Glycyl-tRNA(Gly) (R03654, EC 6.1.1.14). Catalysed by glycyl-tRNA synthetase alpha chain: CGSHiGG_08200; glycyl-tRNA synthetase beta chain: CGSHiGG_08185.
* L-Histidine => L-Histidyl-tRNA(His). ATP + L-Histidine + tRNA(His) <=> AMP + Diphosphate + L-Histidyl-tRNA(His) (R03655, EC 6.1.1.21). Catalysed by histidyl-tRNA synthetase: CGSHiGG_04655.
* L-Isoleucine => L-Isoleucyl-tRNA(Ile). ATP + L-Isoleucine + tRNA(Ile) <=> AMP + Diphosphate + L-Isoleucyl-tRNA(Ile) (R03656, EC 6.1.1.5). Catalysed by isoleucyl-tRNA synthetase: ileS (CGSHiGG_08385).
* L-Leucine => L-Leucyl-tRNA. ATP + L-Leucine + tRNA(Leu) <=> AMP + Diphosphate + L-Leucyl-tRNA (R03657, EC 6.1.1.4). Catalysed by leucyl-tRNA synthetase: CGSHiGG_08170.
* L-Lysine => L-Lysyl-tRNA. ATP + L-Lysine + tRNA(Lys) <=> AMP + Diphosphate + L-Lysyl-tRNA (R03658, EC 6.1.1.6). Catalysed by lysyl-tRNA synthetase, class II: CGSHiGG_09780.
* L-Methionine => L-Methionyl-tRNA. ATP + L-Methionine + tRNA(Met) <=> AMP + Diphosphate + L-Methionyl-tRNA (R03659, EC 6.1.1.10). Catalysed by methionyl-tRNA synthetase: metG (CGSHiGG_01600).
* L-Methionyl-tRNA + 10-Formyltetrahydrofolate <=> Tetrahydrofolate + N-Formylmethionyl-tRNA (R03940, EC 2.1.2.9). Catalysed by methionyl-tRNA formyltransferase: CGSHiGG_06230.
* L-Phenylalanine => L-Phenylalanyl-tRNA(Phe). ATP + L-Phenylalanine + tRNA(Phe) <=> AMP + Diphosphate + L-Phenylalanyl-tRNA(Phe) (R03660, EC 6.1.1.20). Catalysed by phenylalanyl-tRNA synthetase beta chain: pheT (CGSHiGG_01395).
* L-Proline => L-Prolyl-tRNA(Pro). ATP + L-Proline + tRNA(Pro) <=> AMP + Diphosphate + L-Prolyl-tRNA(Pro) (R03661, EC 6.1.1.15). Catalysed by prolyl-tRNA synthetase: CGSHiGG_07110.
* L-Serine => L-Seryl-tRNA(Ser). ATP + L-Serine + tRNA(Ser) <=> AMP + Diphosphate + L-Seryl-tRNA(Ser) (R03662, EC 6.1.1.11). Catalysed by seryl-tRNA synthetase: CGSHiGG_03125.
* L-Threonine => L-Threonyl-tRNA(Thr). ATP + L-Threonine + tRNA(Thr) <=> AMP + Diphosphate + L-Threonyl-tRNA(Thr) (R03663, EC 6.1.1.3). Catalysed by threonyl-tRNA synthetase: CGSHiGG_00495.
* L-Tryptophan => L-Tryptophanyl-tRNA(Trp). ATP + L-Tryptophan + tRNA(Trp) <=> AMP + Diphosphate + L-Tryptophanyl-tRNA(Trp) (R03664, EC 6.1.1.2). Catalysed by tryptophanyl-tRNA synthetase: CGSHiGG_06445.
* L-Valine => L-Valyl-tRNA(Val). ATP + L-Valine + tRNA(Val) <=> AMP + Diphosphate + L-Valyl-tRNA(Val) (R03665, EC 6.1.1.9). Catalysed by valyl-tRNA synthetase: CGSHiGG_00725.
* L-Aspartate => L-Aspartyl-tRNA(Asp). tRNA(Asp) + L-Aspartate + ATP <=> L-Aspartyl-tRNA(Asp) + Diphosphate + AMP (R05577, EC 6.1.1.12). Catalysed by aspartyl-tRNA synthetase: CGSHiGG_04400.
* L-Glutamate => L-Glutamyl-tRNA(Glu). tRNA(Glu) + L-Glutamate + ATP <=> L-Glutamyl-tRNA(Glu) + Diphosphate + AMP (R05578, EC 6.1.1.17). Catalysed by glutamyl-tRNA synthetase: CGSHiGG_04170.
* L-Serine => L-Seryl-tRNA(Sec). ATP + L-Serine + tRNA(Sec) <=> AMP + Diphosphate + L-Seryl-tRNA(Sec) (R08218, EC 6.1.1.11). Catalysed by seryl-tRNA synthetase: CGSHiGG_03125.

Other genes on the map
* CGSHiGG_t10367: tRNA-Asn [K14220]
* CGSHiGG_t10369: tRNA-Gly [K14225]
* CGSHiGG_t10429: tRNA-Tyr [K14236]
* CGSHiGG_t10227: tRNA-Val [K14237]
